A KEGG organism pathway
Organism: Mannheimia haemolytica D153 (Prokaryotes > Bacteria > other Gammaproteobacteria > Mannheimia)
Projected from a reference pathway through KEGG orthologs, so not all of it need apply to this organism.

Reaction sequence 1 (genes listed for only part of it)
1) UDP-N-acetyl-alpha-D-glucosamine => UDP-3-O-(3-hydroxytetradecanoyl)-N-acetylglucosamine. (3R)-3-Hydroxytetradecanoyl-[acyl-carrier protein] + UDP-N-acetyl-alpha-D-glucosamine <=> Acyl-carrier protein + UDP-3-O-(3-hydroxytetradecanoyl)-N-acetylglucosamine (R04567, EC 2.3.1.129). Catalysed by UDP-N-acetylglucosamine acyltransferase: F382_13045.
2) UDP-3-O-(3-hydroxytetradecanoyl)-N-acetylglucosamine => UDP-3-O-(3-hydroxytetradecanoyl)-D-glucosamine. UDP-3-O-(3-hydroxytetradecanoyl)-N-acetylglucosamine + H2O <=> UDP-3-O-(3-hydroxytetradecanoyl)-D-glucosamine + Acetate (R04587, EC 3.5.1.108). Catalysed by UDP-3-O-[3-hydroxymyristoyl] N-acetylglucosamine deacetylase: lpxC (F382_05565).
3) UDP-3-O-(3-hydroxytetradecanoyl)-D-glucosamine => UDP-2,3-bis(3-hydroxytetradecanoyl)glucosamine. UDP-3-O-(3-hydroxytetradecanoyl)-D-glucosamine + (3R)-3-Hydroxytetradecanoyl-[acyl-carrier protein] <=> UDP-2,3-bis(3-hydroxytetradecanoyl)glucosamine + Acyl-carrier protein (R04550, EC 2.3.1.191). Catalysed by UDP-3-O-[3-hydroxymyristoyl] glucosamine N-acyltransferase: lpxD (F382_13055).
4) UDP-2,3-bis(3-hydroxytetradecanoyl)glucosamine => Lipid X. UDP-2,3-bis(3-hydroxytetradecanoyl)glucosamine + H2O <=> UMP + Lipid X (R04549, EC 3.6.1.54). Catalysed by UDP-2,3-diacylglucosamine hydrolase: F382_06565.
5) UDP-2,3-bis(3-hydroxytetradecanoyl)glucosamine + Lipid X => Lipid A disaccharide. Reaction R04606. No gene is listed for this step.
6) Lipid A disaccharide => 2,3,2'3'-Tetrakis(3-hydroxytetradecanoyl)-D-glucosaminyl-1,6-beta-D-glucosamine 1,4'-bisphosphate. ATP + Lipid A disaccharide <=> ADP + 2,3,2'3'-Tetrakis(3-hydroxytetradecanoyl)-D-glucosaminyl-1,6-beta-D-glucosamine 1,4'-bisphosphate (R04657, EC 2.7.1.130). Catalysed by tetraacyldisaccharide 4'-kinase: lpxK (F382_11225).
7) 2,3,2'3'-Tetrakis(3-hydroxytetradecanoyl)-D-glucosaminyl-1,6-beta-D-glucosamine 1,4'-bisphosphate => 3-Deoxy-D-manno-octulosonyl-lipid IV(A). 2,3,2'3'-Tetrakis(3-hydroxytetradecanoyl)-D-glucosaminyl-1,6-beta-D-glucosamine 1,4'-bisphosphate + CMP-3-deoxy-D-manno-octulosonate <=> 3-Deoxy-D-manno-octulosonyl-lipid IV(A) + CMP (R04658, EC 2.4.99.12). Catalysed by 3-deoxy-D-manno-octulosonic-acid transferase: F382_03890.
8) 3-Deoxy-D-manno-octulosonyl-lipid IV(A) => KDO2-lipid IVA. 3-Deoxy-D-manno-octulosonyl-lipid IV(A) + CMP-3-deoxy-D-manno-octulosonate <=> KDO2-lipid IVA + CMP (R05074, EC 2.4.99.13). Catalysed by 3-deoxy-D-manno-octulosonic-acid transferase: F382_03890.
9) KDO2-lipid IVA => Lauroyl-KDO2-lipid IV(A). Dodecanoyl-[acyl-carrier protein] + KDO2-lipid IVA <=> Lauroyl-KDO2-lipid IV(A) + Acyl-carrier protein (R05146, EC 2.3.1.241). Catalysed by Kdo2-lipid IVA lauroyltransferase/acyltransferase: F382_11945.
10) Lauroyl-KDO2-lipid IV(A) => KDO2-lipid A. Tetradecanoyl-[acp] + Lauroyl-KDO2-lipid IV(A) <=> KDO2-lipid A + Acyl-carrier protein (R05075, EC 2.3.1.243). Catalysed by lauroyl-Kdo2-lipid IVA myristoyltransferase: F382_11430.

Further reactions
* 3-Deoxy-D-manno-octulosonyl-lipid IV(A) => 4-O-Phospho-alpha-Kdo-(2->6)-lipid IVA. 3-Deoxy-D-manno-octulosonyl-lipid IV(A) + ATP <=> 4-O-Phospho-alpha-Kdo-(2->6)-lipid IVA + ADP (R09767, EC 2.7.1.166). Catalysed by 3-deoxy-D-manno-octulosonic acid kinase: F382_03790.
* (9Z)-Hexadec-9-enoyl-KDO2-lipid IV(A) => Palmitoleoyl-myristoyl-KDO2-lipid A. Tetradecanoyl-[acp] + (9Z)-Hexadec-9-enoyl-KDO2-lipid IV(A) <=> Palmitoleoyl-myristoyl-KDO2-lipid A + Acyl-carrier protein (R12197, EC 2.3.1.243). Catalysed by lauroyl-Kdo2-lipid IVA myristoyltransferase: F382_11430.
* D-Arabinose 5-phosphate => 3-Deoxy-D-manno-octulosonate 8-phosphate. 3-Deoxy-D-manno-octulosonate 8-phosphate + Orthophosphate <=> Phosphoenolpyruvate + D-Arabinose 5-phosphate + H2O (R03254, EC 2.5.1.55). Catalysed by 2-dehydro-3-deoxyphosphooctonate aldolase (KDO 8-P synthase): F382_04955.
* 3-Deoxy-D-manno-octulosonate 8-phosphate => 3-Deoxy-D-manno-octulosonate. 3-Deoxy-D-manno-octulosonate 8-phosphate + H2O <=> 3-Deoxy-D-manno-octulosonate + Orthophosphate (R03350, EC 3.1.3.45). Catalysed by 3-deoxy-D-manno-octulosonate 8-phosphate phosphatase (KDO 8-P phosphatase): F382_05815.
* 3-Deoxy-D-manno-octulosonate => CMP-3-deoxy-D-manno-octulosonate. CTP + 3-Deoxy-D-manno-octulosonate <=> Diphosphate + CMP-3-deoxy-D-manno-octulosonate (R03351, EC 2.7.7.38). Catalysed by 3-deoxy-manno-octulosonate cytidylyltransferase (CMP-KDO synthetase): F382_04550.
* Sedoheptulose 7-phosphate <=> D-glycero-beta-D-manno-Heptose 7-phosphate (R05645, EC 5.3.1.28). Catalysed by D-sedoheptulose 7-phosphate isomerase: gmhA (F382_02290).
* D-glycero-beta-D-manno-Heptose 7-phosphate => D-glycero-beta-D-manno-Heptose 1,7-bisphosphate. ATP + D-glycero-beta-D-manno-Heptose 7-phosphate <=> ADP + D-glycero-beta-D-manno-Heptose 1,7-bisphosphate (R05646, EC 2.7.1.167). Catalysed by D-beta-D-heptose 7-phosphate kinase / D-beta-D-heptose 1-phosphate adenosyltransferase: F382_12325.
* D-glycero-beta-D-manno-Heptose 1,7-bisphosphate => D-glycero-beta-D-manno-Heptose 1-phosphate. D-glycero-beta-D-manno-Heptose 1,7-bisphosphate + H2O <=> D-glycero-beta-D-manno-Heptose 1-phosphate + Orthophosphate (R05647, EC 3.1.3.82). Catalysed by D-glycero-D-manno-heptose 1,7-bisphosphate phosphatase: F382_12400.
* D-glycero-beta-D-manno-Heptose 1-phosphate => ADP-D-glycero-beta-D-manno-heptose. ATP + D-glycero-beta-D-manno-Heptose 1-phosphate <=> Diphosphate + ADP-D-glycero-beta-D-manno-heptose (R05644, EC 2.7.7.70). Catalysed by D-beta-D-heptose 7-phosphate kinase / D-beta-D-heptose 1-phosphate adenosyltransferase: F382_12325.
* ADP-D-glycero-beta-D-manno-heptose <=> ADP-L-glycero-beta-D-manno-heptose (R05176, EC 5.1.3.20). Catalysed by ADP-L-glycero-D-manno-heptose 6-epimerase: rfaD (F382_08775).
* Sedoheptulose 7-phosphate <=> D-glycero-alpha-D-manno-Heptose 7-phosphate (R09769, EC 5.3.1.28). Catalysed by D-sedoheptulose 7-phosphate isomerase: gmhA.
* D-glycero-alpha-D-manno-Heptose 1,7-bisphosphate => D-glycero-alpha-D-manno-Heptose 1-phosphate. D-glycero-alpha-D-manno-Heptose 1,7-bisphosphate + H2O <=> D-glycero-alpha-D-manno-Heptose 1-phosphate + Orthophosphate (R09771, EC 3.1.3.83). Catalysed by D-glycero-D-manno-heptose 1,7-bisphosphate phosphatase: F382_12400.
* Octadecanoyl-[acyl-carrier protein] + H. pylori KDO2-lipid IVA <=> Stearoyl-KDO2-lipid IVA + Acyl-carrier protein (R12193, EC 2.3.1.-). Catalysed by Kdo2-lipid IVA lauroyltransferase/acyltransferase: F382_11945.
* D-Arabinose 5-phosphate <=> D-Ribulose 5-phosphate (R01530, EC 5.3.1.13). Catalysed by arabinose-5-phosphate isomerase: F382_07525.
* 3-Deoxy-D-manno-octulosonyl-lipid IV(A) + CMP-3-deoxy-D-manno-octulosonate <=> Di[3-deoxy-D-manno-octulosonyl]-lipid IV(A) + CMP (R06285, EC 2.4.99.13). Catalysed by 3-deoxy-D-manno-octulosonic-acid transferase: F382_03890.

Other genes on the map
* F382_05930: ADP-heptose:LPS heptosyl transferase [K02841; EC 2.4.99.23]
* F382_05940: ADP-heptose:LPS heptosyl transferase [K02843; EC 2.4.99.24]
* F382_09505: glycosyl transferase [K03276; EC 2.4.1.-]
* F382_10045: hypothetical protein [K02847; EC 2.4.99.26]

This pathway is Lipopolysaccharide biosynthesis - Mannheimia haemolytica D153.
KEGG pathway mhae00540
Class: Metabolism > Glycan biosynthesis and metabolism

Lipopolysaccharide (LPS) is the major component of the outer membrane of Gram-negative bacteria consisting of three domains: a hydrophobic anchor called lipid A, a non-repeating core oligosaccharide (OS) and a repetitive glycan polymer called O-antigen or O-polysaccharide (O-PS). The enzymes for the biosynthesis of lipid A are well conserved among Gram-negative bacterial species. The core OS connecting lipid A with O-antigen is divided into inner and outer parts. Five core types, K-12 and R1-R4, are identified in Escherichia coli, with the common inner part composed of Kdo (ketodeoxyoctulosonic acid) and Hep (heptose) residues and the outer part made of various sugar residues. O-antigen is the most variable part used for serotyping of pathogenic Escherichia coli, where about 170 types are known. All three domains are involved in toxicity, pathogenicity, antimicrobial resistance and other activities.
